One subsystem of The Consensus Genome-Scale Metabolic Model of Yeast (hongzhonglu/digital_cell_course), a genome-scale metabolic model of Saccharomyces cerevisiae S288C: 78 reactions and 13 genes.

reaction | equation | compartment | EC | gene rule | PMID
4PP-IP5 depyrophosphorylation to IP6 | 4-diphospho-1D-myo-inositol pentakisphosphate + H2O -> H+ + myo-inositol hexakisphosphate + phosphate | cytoplasm | 2.7.4.21, 2.7.4.24, 3.6.1.52, 3.6.1.60 | VIP1 [YLR410W] or DDP1 [YOR163W] | 17412958
5PP-IP5 pyrophosphorylation to 4,5-PP2-IP4 | 5-diphospho-1D-myo-inositol pentakisphosphate + 2 H+ + phosphate <-> 4,5-bis(diphospho)-1D-myo-inositol tetrakisphosphate + H2O | cytoplasm | 2.7.4.21, 2.7.4.24 | VIP1 [YLR410W] | 17412958
5PP-IP5 pyrophosphorylation to 5,6-PP2-IP4 | 5-diphospho-1D-myo-inositol pentakisphosphate + 2 H+ + phosphate <-> 5,6-bis(diphospho)-1D-myo-inositol tetrakisphosphate + H2O | cytoplasm | 2.7.4.21, 2.7.4.24 | VIP1 [YLR410W] | 17412958
6PP-IP5 depyrophosphorylation to IP6 | 6-diphospho-1D-myo-inositol pentakisphosphate + H2O -> H+ + myo-inositol hexakisphosphate + phosphate | cytoplasm | 2.7.4.21, 2.7.4.24, 3.6.1.52, 3.6.1.60 | VIP1 [YLR410W] or DDP1 [YOR163W] | 17412958
myo-inositol-1-phosphate synthase | D-glucose 6-phosphate -> 1D-myo-inositol 1-phosphate | cytoplasm | 5.5.1.4 | INO1 [YJL153C] | -
myo-inositol 1-phosphatase | 1D-myo-inositol 1-phosphate + H2O -> myo-inositol + phosphate | cytoplasm | 3.1.3.25 | INM2 [YDR287W] or INM1 [YHR046C] | 10844654
PI synthase (1-16:0, 2-16:1), ER membrane | CDP-diacylglycerol (1-16:0, 2-16:1) + myo-inositol -> 2 H+ + CMP + 1-phosphatidyl-1D-myo-inositol (1-16:0, 2-16:1) | endoplasmic reticulum membrane | 2.7.8.11 | PIS1 [YPR113W] | 22345606
PI synthase (1-16:1, 2-16:1), ER membrane | CDP-diacylglycerol (1-16:1, 2-16:1) + myo-inositol -> 2 H+ + CMP + 1-phosphatidyl-1D-myo-inositol (1-16:1, 2-16:1) | endoplasmic reticulum membrane | 2.7.8.11 | PIS1 [YPR113W] | 22345606
PI synthase (1-18:0, 2-16:1), ER membrane | CDP-diacylglycerol (1-18:0, 2-16:1) + myo-inositol -> 2 H+ + CMP + 1-phosphatidyl-1D-myo-inositol (1-18:0, 2-16:1) | endoplasmic reticulum membrane | 2.7.8.11 | PIS1 [YPR113W] | 22345606
PI synthase (1-18:1, 2-16:1), ER membrane | CDP-diacylglycerol (1-18:1, 2-16:1) + myo-inositol -> 2 H+ + CMP + 1-phosphatidyl-1D-myo-inositol (1-18:1, 2-16:1) | endoplasmic reticulum membrane | 2.7.8.11 | PIS1 [YPR113W] | 22345606
PI synthase (1-16:0, 2-18:1), ER membrane | CDP-diacylglycerol (1-16:0, 2-18:1) + myo-inositol -> 2 H+ + CMP + 1-phosphatidyl-1D-myo-inositol (1-16:0, 2-18:1) | endoplasmic reticulum membrane | 2.7.8.11 | PIS1 [YPR113W] | 22345606
PI synthase (1-16:1, 2-18:1), ER membrane | CDP-diacylglycerol (1-16:1, 2-18:1) + myo-inositol -> 2 H+ + CMP + 1-phosphatidyl-1D-myo-inositol (1-16:1, 2-18:1) | endoplasmic reticulum membrane | 2.7.8.11 | PIS1 [YPR113W] | 22345606
PI synthase (1-18:0, 2-18:1), ER membrane | CDP-diacylglycerol (1-18:0, 2-18:1) + myo-inositol -> 2 H+ + CMP + 1-phosphatidyl-1D-myo-inositol (1-18:0, 2-18:1) | endoplasmic reticulum membrane | 2.7.8.11 | PIS1 [YPR113W] | 22345606
PI synthase (1-18:1, 2-18:1), ER membrane | CDP-diacylglycerol (1-18:1, 2-18:1) + myo-inositol -> 2 H+ + CMP + 1-phosphatidyl-1D-myo-inositol (1-18:1, 2-18:1) | endoplasmic reticulum membrane | 2.7.8.11 | PIS1 [YPR113W] | 22345606
phosphatidylinositol 4-kinase (1-16:0, 2-16:1), cell envelope | H+ + ATP + 1-phosphatidyl-1D-myo-inositol (1-16:0, 2-16:1) -> ADP + 1-phosphatidyl-1D-myo-inositol 4-phosphate (1-16:0, 2-16:1) | cell envelope | 2.7.1.67 | LSB6 [YJL100W] or STT4 [YLR305C] | 22345606
phosphatidylinositol 4-kinase (1-16:1, 2-16:1), cell envelope | H+ + ATP + 1-phosphatidyl-1D-myo-inositol (1-16:1, 2-16:1) -> ADP + 1-phosphatidyl-1D-myo-inositol 4-phosphate (1-16:1, 2-16:1) | cell envelope | 2.7.1.67 | LSB6 [YJL100W] or STT4 [YLR305C] | 22345606
phosphatidylinositol 4-kinase (1-18:0, 2-16:1), cell envelope | H+ + ATP + 1-phosphatidyl-1D-myo-inositol (1-18:0, 2-16:1) -> ADP + 1-phosphatidyl-1D-myo-inositol 4-phosphate (1-18:0, 2-16:1) | cell envelope | 2.7.1.67 | LSB6 [YJL100W] or STT4 [YLR305C] | 22345606
phosphatidylinositol 4-kinase (1-18:1, 2-16:1), cell envelope | H+ + ATP + 1-phosphatidyl-1D-myo-inositol (1-18:1, 2-16:1) -> ADP + 1-phosphatidyl-1D-myo-inositol 4-phosphate (1-18:1, 2-16:1) | cell envelope | 2.7.1.67 | LSB6 [YJL100W] or STT4 [YLR305C] | 22345606
phosphatidylinositol 4-kinase (1-16:0, 2-18:1), cell envelope | H+ + ATP + 1-phosphatidyl-1D-myo-inositol (1-16:0, 2-18:1) -> ADP + 1-phosphatidyl-1D-myo-inositol 4-phosphate (1-16:0, 2-18:1) | cell envelope | 2.7.1.67 | LSB6 [YJL100W] or STT4 [YLR305C] | 22345606
phosphatidylinositol 4-kinase (1-16:1, 2-18:1), cell envelope | H+ + ATP + 1-phosphatidyl-1D-myo-inositol (1-16:1, 2-18:1) -> ADP + 1-phosphatidyl-1D-myo-inositol 4-phosphate (1-16:1, 2-18:1) | cell envelope | 2.7.1.67 | LSB6 [YJL100W] or STT4 [YLR305C] | 22345606
phosphatidylinositol 4-kinase (1-18:0, 2-18:1), cell envelope | H+ + ATP + 1-phosphatidyl-1D-myo-inositol (1-18:0, 2-18:1) -> ADP + 1-phosphatidyl-1D-myo-inositol 4-phosphate (1-18:0, 2-18:1) | cell envelope | 2.7.1.67 | LSB6 [YJL100W] or STT4 [YLR305C] | 22345606
phosphatidylinositol 4-kinase (1-18:1, 2-18:1), cell envelope | H+ + ATP + 1-phosphatidyl-1D-myo-inositol (1-18:1, 2-18:1) -> ADP + 1-phosphatidyl-1D-myo-inositol 4-phosphate (1-18:1, 2-18:1) | cell envelope | 2.7.1.67 | LSB6 [YJL100W] or STT4 [YLR305C] | 22345606
phosphatidylinositol 4-kinase (1-16:0, 2-16:1), nucleus | ATP + H+ + 1-phosphatidyl-1D-myo-inositol (1-16:0, 2-16:1) -> ADP + 1-phosphatidyl-1D-myo-inositol 4-phosphate (1-16:0, 2-16:1) | nucleus | 2.7.1.67 | PIK1 [YNL267W] | 22345606
phosphatidylinositol 4-kinase (1-16:1, 2-16:1), nucleus | ATP + H+ + 1-phosphatidyl-1D-myo-inositol (1-16:1, 2-16:1) -> ADP + 1-phosphatidyl-1D-myo-inositol 4-phosphate (1-16:1, 2-16:1) | nucleus | 2.7.1.67 | PIK1 [YNL267W] | 22345606
phosphatidylinositol 4-kinase (1-18:0, 2-16:1), nucleus | ATP + H+ + 1-phosphatidyl-1D-myo-inositol (1-18:0, 2-16:1) -> ADP + 1-phosphatidyl-1D-myo-inositol 4-phosphate (1-18:0, 2-16:1) | nucleus | 2.7.1.67 | PIK1 [YNL267W] | 22345606
phosphatidylinositol 4-kinase (1-18:1, 2-16:1), nucleus | ATP + H+ + 1-phosphatidyl-1D-myo-inositol (1-18:1, 2-16:1) -> ADP + 1-phosphatidyl-1D-myo-inositol 4-phosphate (1-18:1, 2-16:1) | nucleus | 2.7.1.67 | PIK1 [YNL267W] | 22345606
phosphatidylinositol 4-kinase (1-16:0, 2-18:1), nucleus | ATP + H+ + 1-phosphatidyl-1D-myo-inositol (1-16:0, 2-18:1) -> ADP + 1-phosphatidyl-1D-myo-inositol 4-phosphate (1-16:0, 2-18:1) | nucleus | 2.7.1.67 | PIK1 [YNL267W] | 22345606
phosphatidylinositol 4-kinase (1-16:1, 2-18:1), nucleus | ATP + H+ + 1-phosphatidyl-1D-myo-inositol (1-16:1, 2-18:1) -> ADP + 1-phosphatidyl-1D-myo-inositol 4-phosphate (1-16:1, 2-18:1) | nucleus | 2.7.1.67 | PIK1 [YNL267W] | 22345606
phosphatidylinositol 4-kinase (1-18:0, 2-18:1), nucleus | ATP + H+ + 1-phosphatidyl-1D-myo-inositol (1-18:0, 2-18:1) -> ADP + 1-phosphatidyl-1D-myo-inositol 4-phosphate (1-18:0, 2-18:1) | nucleus | 2.7.1.67 | PIK1 [YNL267W] | 22345606
phosphatidylinositol 4-kinase (1-18:1, 2-18:1), nucleus | ATP + H+ + 1-phosphatidyl-1D-myo-inositol (1-18:1, 2-18:1) -> ADP + 1-phosphatidyl-1D-myo-inositol 4-phosphate (1-18:1, 2-18:1) | nucleus | 2.7.1.67 | PIK1 [YNL267W] | 22345606
PI 3-P phosphatase (1-16:0, 2-16:1), ER membrane | H2O + 1-phosphatidyl-1D-myo-inositol 3-phosphate (1-16:0, 2-16:1) -> 2 H+ + phosphate + 1-phosphatidyl-1D-myo-inositol (1-16:0, 2-16:1) | endoplasmic reticulum membrane | 3.1.3.- | SAC1 [YKL212W] | 22345606
PI 3-P phosphatase (1-16:1, 2-16:1), ER membrane | H2O + 1-phosphatidyl-1D-myo-inositol 3-phosphate (1-16:1, 2-16:1) -> 2 H+ + phosphate + 1-phosphatidyl-1D-myo-inositol (1-16:1, 2-16:1) | endoplasmic reticulum membrane | 3.1.3.- | SAC1 [YKL212W] | 22345606
PI 3-P phosphatase (1-18:0, 2-16:1), ER membrane | H2O + 1-phosphatidyl-1D-myo-inositol 3-phosphate (1-18:0, 2-16:1) -> 2 H+ + phosphate + 1-phosphatidyl-1D-myo-inositol (1-18:0, 2-16:1) | endoplasmic reticulum membrane | 3.1.3.- | SAC1 [YKL212W] | 22345606
PI 3-P phosphatase (1-18:1, 2-16:1), ER membrane | H2O + 1-phosphatidyl-1D-myo-inositol 3-phosphate (1-18:1, 2-16:1) -> 2 H+ + phosphate + 1-phosphatidyl-1D-myo-inositol (1-18:1, 2-16:1) | endoplasmic reticulum membrane | 3.1.3.- | SAC1 [YKL212W] | 22345606
PI 3-P phosphatase (1-16:0, 2-18:1), ER membrane | H2O + 1-phosphatidyl-1D-myo-inositol 3-phosphate (1-16:0, 2-18:1) -> 2 H+ + phosphate + 1-phosphatidyl-1D-myo-inositol (1-16:0, 2-18:1) | endoplasmic reticulum membrane | 3.1.3.- | SAC1 [YKL212W] | 22345606
PI 3-P phosphatase (1-16:1, 2-18:1), ER membrane | H2O + 1-phosphatidyl-1D-myo-inositol 3-phosphate (1-16:1, 2-18:1) -> 2 H+ + phosphate + 1-phosphatidyl-1D-myo-inositol (1-16:1, 2-18:1) | endoplasmic reticulum membrane | 3.1.3.- | SAC1 [YKL212W] | 22345606
PI 3-P phosphatase (1-18:0, 2-18:1), ER membrane | H2O + 1-phosphatidyl-1D-myo-inositol 3-phosphate (1-18:0, 2-18:1) -> 2 H+ + phosphate + 1-phosphatidyl-1D-myo-inositol (1-18:0, 2-18:1) | endoplasmic reticulum membrane | 3.1.3.- | SAC1 [YKL212W] | 22345606
PI 3-P phosphatase (1-18:1, 2-18:1), ER membrane | H2O + 1-phosphatidyl-1D-myo-inositol 3-phosphate (1-18:1, 2-18:1) -> 2 H+ + phosphate + 1-phosphatidyl-1D-myo-inositol (1-18:1, 2-18:1) | endoplasmic reticulum membrane | 3.1.3.- | SAC1 [YKL212W] | 22345606
PI 3-P phosphatase (1-16:0, 2-16:1), Golgi membrane | H2O + 1-phosphatidyl-1D-myo-inositol 3-phosphate (1-16:0, 2-16:1) -> phosphate + 2 H+ + 1-phosphatidyl-1D-myo-inositol (1-16:0, 2-16:1) | Golgi membrane | 3.1.3.- | SAC1 [YKL212W] | 22345606
PI 3-P phosphatase (1-16:1, 2-16:1), Golgi membrane | H2O + 1-phosphatidyl-1D-myo-inositol 3-phosphate (1-16:1, 2-16:1) -> phosphate + 2 H+ + 1-phosphatidyl-1D-myo-inositol (1-16:1, 2-16:1) | Golgi membrane | 3.1.3.- | SAC1 [YKL212W] | 22345606
PI 3-P phosphatase (1-18:0, 2-16:1), Golgi membrane | H2O + 1-phosphatidyl-1D-myo-inositol 3-phosphate (1-18:0, 2-16:1) -> phosphate + 2 H+ + 1-phosphatidyl-1D-myo-inositol (1-18:0, 2-16:1) | Golgi membrane | 3.1.3.- | SAC1 [YKL212W] | 22345606
PI 3-P phosphatase (1-18:1, 2-16:1), Golgi membrane | H2O + 1-phosphatidyl-1D-myo-inositol 3-phosphate (1-18:1, 2-16:1) -> phosphate + 2 H+ + 1-phosphatidyl-1D-myo-inositol (1-18:1, 2-16:1) | Golgi membrane | 3.1.3.- | SAC1 [YKL212W] | 22345606
PI 3-P phosphatase (1-16:0, 2-18:1), Golgi membrane | H2O + 1-phosphatidyl-1D-myo-inositol 3-phosphate (1-16:0, 2-18:1) -> phosphate + 2 H+ + 1-phosphatidyl-1D-myo-inositol (1-16:0, 2-18:1) | Golgi membrane | 3.1.3.- | SAC1 [YKL212W] | 22345606
PI 3-P phosphatase (1-16:1, 2-18:1), Golgi membrane | H2O + 1-phosphatidyl-1D-myo-inositol 3-phosphate (1-16:1, 2-18:1) -> phosphate + 2 H+ + 1-phosphatidyl-1D-myo-inositol (1-16:1, 2-18:1) | Golgi membrane | 3.1.3.- | SAC1 [YKL212W] | 22345606
PI 3-P phosphatase (1-18:0, 2-18:1), Golgi membrane | H2O + 1-phosphatidyl-1D-myo-inositol 3-phosphate (1-18:0, 2-18:1) -> phosphate + 2 H+ + 1-phosphatidyl-1D-myo-inositol (1-18:0, 2-18:1) | Golgi membrane | 3.1.3.- | SAC1 [YKL212W] | 22345606
PI 3-P phosphatase (1-18:1, 2-18:1), Golgi membrane | H2O + 1-phosphatidyl-1D-myo-inositol 3-phosphate (1-18:1, 2-18:1) -> phosphate + 2 H+ + 1-phosphatidyl-1D-myo-inositol (1-18:1, 2-18:1) | Golgi membrane | 3.1.3.- | SAC1 [YKL212W] | 22345606
PI 4-P phosphatase (1-16:0, 2-16:1), ER membrane | H2O + 1-phosphatidyl-1D-myo-inositol 4-phosphate (1-16:0, 2-16:1) -> 2 H+ + phosphate + 1-phosphatidyl-1D-myo-inositol (1-16:0, 2-16:1) | endoplasmic reticulum membrane | 3.1.3.- | SAC1 [YKL212W] | 22345606
PI 4-P phosphatase (1-16:1, 2-16:1), ER membrane | H2O + 1-phosphatidyl-1D-myo-inositol 4-phosphate (1-16:1, 2-16:1) -> 2 H+ + phosphate + 1-phosphatidyl-1D-myo-inositol (1-16:1, 2-16:1) | endoplasmic reticulum membrane | 3.1.3.- | SAC1 [YKL212W] | 22345606
PI 4-P phosphatase (1-18:0, 2-16:1), ER membrane | H2O + 1-phosphatidyl-1D-myo-inositol 4-phosphate (1-18:0, 2-16:1) -> 2 H+ + phosphate + 1-phosphatidyl-1D-myo-inositol (1-18:0, 2-16:1) | endoplasmic reticulum membrane | 3.1.3.- | SAC1 [YKL212W] | 22345606
PI 4-P phosphatase (1-18:1, 2-16:1), ER membrane | H2O + 1-phosphatidyl-1D-myo-inositol 4-phosphate (1-18:1, 2-16:1) -> 2 H+ + phosphate + 1-phosphatidyl-1D-myo-inositol (1-18:1, 2-16:1) | endoplasmic reticulum membrane | 3.1.3.- | SAC1 [YKL212W] | 22345606
PI 4-P phosphatase (1-16:0, 2-18:1), ER membrane | H2O + 1-phosphatidyl-1D-myo-inositol 4-phosphate (1-16:0, 2-18:1) -> 2 H+ + phosphate + 1-phosphatidyl-1D-myo-inositol (1-16:0, 2-18:1) | endoplasmic reticulum membrane | 3.1.3.- | SAC1 [YKL212W] | 22345606
PI 4-P phosphatase (1-16:1, 2-18:1), ER membrane | H2O + 1-phosphatidyl-1D-myo-inositol 4-phosphate (1-16:1, 2-18:1) -> 2 H+ + phosphate + 1-phosphatidyl-1D-myo-inositol (1-16:1, 2-18:1) | endoplasmic reticulum membrane | 3.1.3.- | SAC1 [YKL212W] | 22345606
PI 4-P phosphatase (1-18:0, 2-18:1), ER membrane | H2O + 1-phosphatidyl-1D-myo-inositol 4-phosphate (1-18:0, 2-18:1) -> 2 H+ + phosphate + 1-phosphatidyl-1D-myo-inositol (1-18:0, 2-18:1) | endoplasmic reticulum membrane | 3.1.3.- | SAC1 [YKL212W] | 22345606
PI 4-P phosphatase (1-18:1, 2-18:1), ER membrane | H2O + 1-phosphatidyl-1D-myo-inositol 4-phosphate (1-18:1, 2-18:1) -> 2 H+ + phosphate + 1-phosphatidyl-1D-myo-inositol (1-18:1, 2-18:1) | endoplasmic reticulum membrane | 3.1.3.- | SAC1 [YKL212W] | 22345606
PI 4-P phosphatase (1-16:0, 2-16:1), Golgi membrane | H2O + 1-phosphatidyl-1D-myo-inositol 4-phosphate (1-16:0, 2-16:1) -> phosphate + 2 H+ + 1-phosphatidyl-1D-myo-inositol (1-16:0, 2-16:1) | Golgi membrane | 3.1.3.- | SAC1 [YKL212W] | 22345606
PI 4-P phosphatase (1-16:1, 2-16:1), Golgi membrane | H2O + 1-phosphatidyl-1D-myo-inositol 4-phosphate (1-16:1, 2-16:1) -> phosphate + 2 H+ + 1-phosphatidyl-1D-myo-inositol (1-16:1, 2-16:1) | Golgi membrane | 3.1.3.- | SAC1 [YKL212W] | 22345606
PI 4-P phosphatase (1-18:0, 2-16:1), Golgi membrane | H2O + 1-phosphatidyl-1D-myo-inositol 4-phosphate (1-18:0, 2-16:1) -> phosphate + 2 H+ + 1-phosphatidyl-1D-myo-inositol (1-18:0, 2-16:1) | Golgi membrane | 3.1.3.- | SAC1 [YKL212W] | 22345606
PI 4-P phosphatase (1-18:1, 2-16:1), Golgi membrane | H2O + 1-phosphatidyl-1D-myo-inositol 4-phosphate (1-18:1, 2-16:1) -> phosphate + 2 H+ + 1-phosphatidyl-1D-myo-inositol (1-18:1, 2-16:1) | Golgi membrane | 3.1.3.- | SAC1 [YKL212W] | 22345606
PI 4-P phosphatase (1-16:0, 2-18:1), Golgi membrane | H2O + 1-phosphatidyl-1D-myo-inositol 4-phosphate (1-16:0, 2-18:1) -> phosphate + 2 H+ + 1-phosphatidyl-1D-myo-inositol (1-16:0, 2-18:1) | Golgi membrane | 3.1.3.- | SAC1 [YKL212W] | 22345606
PI 4-P phosphatase (1-16:1, 2-18:1), Golgi membrane | H2O + 1-phosphatidyl-1D-myo-inositol 4-phosphate (1-16:1, 2-18:1) -> phosphate + 2 H+ + 1-phosphatidyl-1D-myo-inositol (1-16:1, 2-18:1) | Golgi membrane | 3.1.3.- | SAC1 [YKL212W] | 22345606
PI 4-P phosphatase (1-18:0, 2-18:1), Golgi membrane | H2O + 1-phosphatidyl-1D-myo-inositol 4-phosphate (1-18:0, 2-18:1) -> phosphate + 2 H+ + 1-phosphatidyl-1D-myo-inositol (1-18:0, 2-18:1) | Golgi membrane | 3.1.3.- | SAC1 [YKL212W] | 22345606
PI 4-P phosphatase (1-18:1, 2-18:1), Golgi membrane | H2O + 1-phosphatidyl-1D-myo-inositol 4-phosphate (1-18:1, 2-18:1) -> phosphate + 2 H+ + 1-phosphatidyl-1D-myo-inositol (1-18:1, 2-18:1) | Golgi membrane | 3.1.3.- | SAC1 [YKL212W] | 22345606
PI 4,5-P2 phosphatase (1-16:0, 2-16:1), cell envelope | 1-phosphatidyl-1D-myo-inositol 4,5-bisphosphate (1-16:0, 2-16:1) + H2O -> 2 H+ + 1-phosphatidyl-1D-myo-inositol 4-phosphate (1-16:0, 2-16:1) + phosphate | cell envelope | 3.1.3.-, 3.1.3.36 | INP51 [YIL002C] or INP52 [YNL106C] or INP53 [YOR109W] | 22345606
PI 4,5-P2 phosphatase (1-16:1, 2-16:1), cell envelope | 1-phosphatidyl-1D-myo-inositol 4,5-bisphosphate (1-16:1, 2-16:1) + H2O -> 2 H+ + 1-phosphatidyl-1D-myo-inositol 4-phosphate (1-16:1, 2-16:1) + phosphate | cell envelope | 3.1.3.-, 3.1.3.36 | INP51 [YIL002C] or INP52 [YNL106C] or INP53 [YOR109W] | 22345606
PI 4,5-P2 phosphatase (1-18:0, 2-16:1), cell envelope | 1-phosphatidyl-1D-myo-inositol 4,5-bisphosphate (1-18:0, 2-16:1) + H2O -> 2 H+ + 1-phosphatidyl-1D-myo-inositol 4-phosphate (1-18:0, 2-16:1) + phosphate | cell envelope | 3.1.3.-, 3.1.3.36 | INP51 [YIL002C] or INP52 [YNL106C] or INP53 [YOR109W] | 22345606
PI 4,5-P2 phosphatase (1-18:1, 2-16:1), cell envelope | 1-phosphatidyl-1D-myo-inositol 4,5-bisphosphate (1-18:1, 2-16:1) + H2O -> 2 H+ + 1-phosphatidyl-1D-myo-inositol 4-phosphate (1-18:1, 2-16:1) + phosphate | cell envelope | 3.1.3.-, 3.1.3.36 | INP51 [YIL002C] or INP52 [YNL106C] or INP53 [YOR109W] | 22345606
PI 4,5-P2 phosphatase (1-16:0, 2-18:1), cell envelope | 1-phosphatidyl-1D-myo-inositol 4,5-bisphosphate (1-16:0, 2-18:1) + H2O -> 2 H+ + 1-phosphatidyl-1D-myo-inositol 4-phosphate (1-16:0, 2-18:1) + phosphate | cell envelope | 3.1.3.-, 3.1.3.36 | INP51 [YIL002C] or INP52 [YNL106C] or INP53 [YOR109W] | 22345606
PI 4,5-P2 phosphatase (1-16:1, 2-18:1), cell envelope | 1-phosphatidyl-1D-myo-inositol 4,5-bisphosphate (1-16:1, 2-18:1) + H2O -> 2 H+ + 1-phosphatidyl-1D-myo-inositol 4-phosphate (1-16:1, 2-18:1) + phosphate | cell envelope | 3.1.3.-, 3.1.3.36 | INP51 [YIL002C] or INP52 [YNL106C] or INP53 [YOR109W] | 22345606
PI 4,5-P2 phosphatase (1-18:0, 2-18:1), cell envelope | 1-phosphatidyl-1D-myo-inositol 4,5-bisphosphate (1-18:0, 2-18:1) + H2O -> 2 H+ + 1-phosphatidyl-1D-myo-inositol 4-phosphate (1-18:0, 2-18:1) + phosphate | cell envelope | 3.1.3.-, 3.1.3.36 | INP51 [YIL002C] or INP52 [YNL106C] or INP53 [YOR109W] | 22345606
PI 4,5-P2 phosphatase (1-18:1, 2-18:1), cell envelope | 1-phosphatidyl-1D-myo-inositol 4,5-bisphosphate (1-18:1, 2-18:1) + H2O -> 2 H+ + 1-phosphatidyl-1D-myo-inositol 4-phosphate (1-18:1, 2-18:1) + phosphate | cell envelope | 3.1.3.-, 3.1.3.36 | INP51 [YIL002C] or INP52 [YNL106C] or INP53 [YOR109W] | 22345606
PI 4,5-P2 phosphatase (1-16:0, 2-16:1), cytoplasm | H2O + 1-phosphatidyl-1D-myo-inositol 4,5-bisphosphate (1-16:0, 2-16:1) -> 2 H+ + phosphate + 1-phosphatidyl-1D-myo-inositol 4-phosphate (1-16:0, 2-16:1) | cytoplasm | 3.1.3.-, 3.1.3.36 | INP51 [YIL002C] or INP52 [YNL106C] or INP53 [YOR109W] | 22345606
PI 4,5-P2 phosphatase (1-16:1, 2-16:1), cytoplasm | H2O + 1-phosphatidyl-1D-myo-inositol 4,5-bisphosphate (1-16:1, 2-16:1) -> 2 H+ + phosphate + 1-phosphatidyl-1D-myo-inositol 4-phosphate (1-16:1, 2-16:1) | cytoplasm | 3.1.3.-, 3.1.3.36 | INP51 [YIL002C] or INP52 [YNL106C] or INP53 [YOR109W] | 22345606
PI 4,5-P2 phosphatase (1-18:0, 2-16:1), cytoplasm | H2O + 1-phosphatidyl-1D-myo-inositol 4,5-bisphosphate (1-18:0, 2-16:1) -> 2 H+ + phosphate + 1-phosphatidyl-1D-myo-inositol 4-phosphate (1-18:0, 2-16:1) | cytoplasm | 3.1.3.-, 3.1.3.36 | INP51 [YIL002C] or INP52 [YNL106C] or INP53 [YOR109W] | 22345606
PI 4,5-P2 phosphatase (1-18:1, 2-16:1), cytoplasm | H2O + 1-phosphatidyl-1D-myo-inositol 4,5-bisphosphate (1-18:1, 2-16:1) -> 2 H+ + phosphate + 1-phosphatidyl-1D-myo-inositol 4-phosphate (1-18:1, 2-16:1) | cytoplasm | 3.1.3.-, 3.1.3.36 | INP51 [YIL002C] or INP52 [YNL106C] or INP53 [YOR109W] | 22345606
PI 4,5-P2 phosphatase (1-16:0, 2-18:1), cytoplasm | H2O + 1-phosphatidyl-1D-myo-inositol 4,5-bisphosphate (1-16:0, 2-18:1) -> 2 H+ + phosphate + 1-phosphatidyl-1D-myo-inositol 4-phosphate (1-16:0, 2-18:1) | cytoplasm | 3.1.3.-, 3.1.3.36 | INP51 [YIL002C] or INP52 [YNL106C] or INP53 [YOR109W] | 22345606
PI 4,5-P2 phosphatase (1-16:1, 2-18:1), cytoplasm | H2O + 1-phosphatidyl-1D-myo-inositol 4,5-bisphosphate (1-16:1, 2-18:1) -> 2 H+ + phosphate + 1-phosphatidyl-1D-myo-inositol 4-phosphate (1-16:1, 2-18:1) | cytoplasm | 3.1.3.-, 3.1.3.36 | INP51 [YIL002C] or INP52 [YNL106C] or INP53 [YOR109W] | 22345606
PI 4,5-P2 phosphatase (1-18:0, 2-18:1), cytoplasm | H2O + 1-phosphatidyl-1D-myo-inositol 4,5-bisphosphate (1-18:0, 2-18:1) -> 2 H+ + phosphate + 1-phosphatidyl-1D-myo-inositol 4-phosphate (1-18:0, 2-18:1) | cytoplasm | 3.1.3.-, 3.1.3.36 | INP51 [YIL002C] or INP52 [YNL106C] or INP53 [YOR109W] | 22345606
PI 4,5-P2 phosphatase (1-18:1, 2-18:1), cytoplasm | H2O + 1-phosphatidyl-1D-myo-inositol 4,5-bisphosphate (1-18:1, 2-18:1) -> 2 H+ + phosphate + 1-phosphatidyl-1D-myo-inositol 4-phosphate (1-18:1, 2-18:1) | cytoplasm | 3.1.3.-, 3.1.3.36 | INP51 [YIL002C] or INP52 [YNL106C] or INP53 [YOR109W] | 22345606

Subsystem: Inositol phosphate metabolism